One subsystem of unknown_taxon_SEED_model (freiburgermsu/CommScores), a genome-scale metabolic model of an organism or community that the file does not name: 9 reactions and 17 genes.
The model file names no subsystems; reactions are grouped by the subsystem or pathway that their identifiers have in BiGG, VMH, KEGG or MetaCyc, so a group may be only a fragment of its pathway.

1. 5-methyltetrahydrofolate:NADP+ oxidoreductase, EC 1.5.1.20
   NADP + 5-Methyltetrahydrofolate <-> NADPH + H+ + 5-10-Methylenetetrahydrofolate  (cytosol)
   Genes: BI_S3_assembly.RAST.CDS.4010 or BI_S3_assembly.RAST.CDS.4010_mRNA

2. 5,10-methylenetetrahydrofolate:NADP+ oxidoreductase, EC 1.5.1.5
   NADP + 5-10-Methylenetetrahydrofolate <-> NADPH + 5-10-Methenyltetrahydrofolate  (cytosol)
   Genes: BI_S3_assembly.RAST.CDS.211

3. 5,10-Methenyltetrahydrofolate 5-hydrolase(decyclizing), EC 3.5.4.9
   H2O + 5-10-Methenyltetrahydrofolate <-> H+ + 10-Formyltetrahydrofolate  (cytosol)
   Genes: BI_S3_assembly.RAST.CDS.211

4. rxn03005, EC 2.1.2.2
   2 H+ + Tetrahydrofolate + N-Formyl-GAR <-> H2O + 5-10-Methenyltetrahydrofolate + GAR  (cytosol)
   Genes: BI_S3_assembly.RAST.CDS.1162 or BI_S3_assembly.RAST.CDS.1162_mRNA or BI_S3_assembly.RAST.CDS.3654 or BI_S3_assembly.RAST.CDS.3654_mRNA

5. S Aminomethyldihydrolipoylprotein 6S tetrahydrofolate aminomethyltransferase ammonia forming, EC 2.1.2.10
   H2O + 5-10-Methenyltetrahydrofolate <-> H+ + 5-Formyltetrahydrofolate  (cytosol)
   Genes: BI_S3_assembly.RAST.CDS.3581 or BI_S3_assembly.RAST.CDS.3581_mRNA

6. 5-Formyltetrahydrofolate cyclo-ligase (ADP-forming), EC 6.3.3.2
   ATP + 5-Formyltetrahydrofolate -> ADP + Phosphate + 5-10-Methenyltetrahydrofolate  (cytosol)
   Genes: BI_S3_assembly.RAST.CDS.2303 or BI_S3_assembly.RAST.CDS.2303_mRNA

7. 5-methyltetrahydrofolate:NAD+ oxidoreductase, EC 1.5.1.20
   NAD + 5-Methyltetrahydrofolate <-> NADH + H+ + 5-10-Methylenetetrahydrofolate  (cytosol)
   Genes: BI_S3_assembly.RAST.CDS.4010 or BI_S3_assembly.RAST.CDS.4010_mRNA

8. 5,6,7,8-Tetrahydrofolate:NADP+ oxidoreductase, EC 1.5.1.3
   NADP + Tetrahydrofolate <-> NADPH + H+ + Dihydrofolate  (cytosol)
   Genes: (BI_S3_assembly.RAST.CDS.1105 or BI_S3_assembly.RAST.CDS.1105_mRNA) or (BI_S3_assembly.RAST.CDS.2999 or BI_S3_assembly.RAST.CDS.2999_mRNA or BI_S3_assembly.RAST.CDS.3166 or BI_S3_assembly.RAST.CDS.3166_mRNA)

9. Dihydrofolate:NADP+ oxidoreductase, EC 1.5.1.3
   NADP + Dihydrofolate <-> NADPH + H+ + Folate  (cytosol)
   Genes: (BI_S3_assembly.RAST.CDS.1105 or BI_S3_assembly.RAST.CDS.1105_mRNA) or (BI_S3_assembly.RAST.CDS.2999 or BI_S3_assembly.RAST.CDS.2999_mRNA or BI_S3_assembly.RAST.CDS.3166 or BI_S3_assembly.RAST.CDS.3166_mRNA)

Subsystem: One carbon pool by folate